Cardiolipin Biosynthesis CL(18:1(9Z)/20:4(5Z,8Z,11Z,14Z)/18:4(6Z,9Z,12Z,15Z)/18:4(6Z,9Z,12Z,15Z)) (SMP0293067)

Organism: Mus musculus
Category: Metabolite Pathway / Metabolic

Summary
Cardiolipin (CL) is an important component of the inner mitochondrial membrane where it constitutes about 20% of the total lipid composition. It is essential for the optimal function of numerous enzymes that are involved in mitochondrial energy metabolism (Wikipedia). Cardiolipin biosynthesis occurs mainly in the mitochondria, but there also exists an alternative synthesis route for CDP-diacylglycerol that takes place in the endoplasmic reticulum. This second route may supplement this pathway. All membrane-localized enzymes are coloured dark green in the image. First, dihydroxyacetone phosphate (or glycerone phosphate) from glycolysis is used by the cytosolic enzyme glycerol-3-phosphate dehydrogenase [NAD(+)] to synthesize sn-glycerol 3-phosphate. Second, the mitochondrial outer membrane enzyme glycerol-3-phosphate acyltransferase esterifies an acyl-group to the sn-1 position of sn-glycerol 3-phosphate to form 1-acyl-sn-glycerol 3-phosphate (lysophosphatidic acid or LPA). Third, the enzyme 1-acyl-sn-glycerol-3-phosphate acyltransferase converts LPA into phosphatidic acid (PA or 1,2-diacyl-sn-glycerol 3-phosphate) by esterifying an acyl-group to the sn-2 position of the glycerol backbone. PA is then transferred to the inner mitochondrial membrane to continue cardiolipin synthesis. Fourth, magnesium-dependent phosphatidate cytidylyltransferase catalyzes the conversion of PA into CDP-diacylglycerol. Fifth, CDP-diacylglycerol--glycerol-3-phosphate 3-phosphatidyltransferase synthesizes phosphatidylglycerophosphate (PGP). Sixth, phosphatidylglycerophosphatase and protein-tyrosine phosphatase dephosphorylates PGP to form phosphatidylglycerol (PG). Last, cardiolipin synthase catalyzes the synthesis of cardiolipin by transferring a phosphatidyl group from a second CDP-diacylglycerol to PG. It requires a divalent metal cation cofactor.

Reactions among these elements
1. Dihydroxyacetone phosphate + NADH => Glycerol 3-phosphate + NAD; catalysed by Glycerol-3-phosphate dehydrogenase [NAD(+)], cytoplasmic (Gpd1)
2. Oleoyl-CoA + Glycerol 3-phosphate => Coenzyme A + LysoPA(18:1(9Z)/0:0); catalysed by Glycerol-3-phosphate acyltransferase (Gpam), glycerol-3-phosphate acyltransferase
3. LysoPA(18:1(9Z)/0:0) + Arachidonyl-CoA => PA(18:1(9Z)/20:4(5Z,8Z,11Z,14Z)) + Coenzyme A; catalysed by 1-Acyl-sn-glycerol-3-phosphate acyltransferase epsilon (Agpat5)
4. Cytidine triphosphate + PA(18:1(9Z)/20:4(5Z,8Z,11Z,14Z)) => Pyrophosphate + CDP-DG(18:1(9Z)/20:4(5Z,8Z,11Z,14Z)); catalysed by Phosphatidate cytidylyltransferase 2 (Cds2)
5. CDP-DG(18:1(9Z)/20:4(5Z,8Z,11Z,14Z)) + Glycerol 3-phosphate => PGP(18:1(9Z)/20:4(5Z,8Z,11Z,14Z)) + Cytidine monophosphate; catalysed by CDP-diacylglycerol--glycerol-3-phosphate 3-phosphatidyltransferase, mitochondrial (Pgs1)

Proteins
Glycerol-3-phosphate dehydrogenase [NAD(+)], cytoplasmic (Gpd1, P13707); Glycerol-3-phosphate dehydrogenase [NAD(+)], cytoplasmic (Gpd1, Q5DTS5); 1-Acyl-sn-glycerol-3-phosphate acyltransferase epsilon (Agpat5, Q9D1E8); 1-acyl-sn-glycerol-3-phosphate acyltransferase epsilon (Agpat5, Q8CGN6); Phosphatidate cytidylyltransferase 2 (Cds2, Q99L43); Phosphatidate cytidylyltransferase 2 (Cds2, Q6NSU1); CDP-diacylglycerol--glycerol-3-phosphate 3-phosphatidyltransferase, mitochondrial (Pgs1, Q8BHF7); CDP-diacylglycerol--glycerol-3-phosphate 3-phosphatidyltransferase, mitochondrial (Pgs1, Q8R4R7); Phosphatidylglycerophosphatase and protein-tyrosine phosphatase 1 (Ptpmt1, Q66GT5); Phosphatidylglycerophosphatase and protein-tyrosine phosphatase 1 (Ptpmt1, Q9D622); Glycerol-3-phosphate acyltransferase; Cardiolipin synthase

Genes in the diagram
Gpam, Crls1

Metabolites
Arachidonyl-CoA; CDP-DG(18:1(9Z)/20:4(5Z,8Z,11Z,14Z)); Coenzyme A; Cytidine monophosphate; Cytidine triphosphate; Dihydroxyacetone phosphate; Glycerol 3-phosphate; Hydrogen Ion; LysoPA(18:1(9Z)/0:0); NAD; NADH; Oleoyl-CoA; PA(18:1(9Z)/20:4(5Z,8Z,11Z,14Z)); PG(16:0/16:0); PGP(18:1(9Z)/20:4(5Z,8Z,11Z,14Z)); Phosphate; Pyrophosphate; Water

References
PMID 3027100, PMID 3755721, PMID 3015943, PMID 1721057, PMID 16682971, PMID 16141072